# Biosynthesis of various antibiotics - Amycolatopsis sp. BJA-103
KEGG pathway amyb00998
Organism: Amycolatopsis sp. BJA-103 (Prokaryotes > Bacteria > Actinomycetota > Amycolatopsis)
Derived from the reference map by orthology, which does not show that the pathway is active here.
Class: Metabolism > Biosynthesis of other secondary metabolites

Reactions
  Anthraniloyl-CoA => 2-Methylquinolin-4-ol. Anthraniloyl-CoA + 2 Malonyl-CoA <=> 2-Methylquinolin-4-ol + 3 CO2 + 3 CoA (R12049, EC 2.3.1.-). Catalysed by acyl carrier protein: BKN51_07540, BKN51_16645, BKN51_09395, BKN51_08490, BKN51_19335, BKN51_37765, BKN51_22560.
  O-Phospho-L-serine => N-[(2S)-2-Amino-2-carboxyethyl]-L-glutamate. O-Phospho-L-serine + L-Glutamate <=> N-[(2S)-2-Amino-2-carboxyethyl]-L-glutamate + Orthophosphate (R11705, EC 2.5.1.140). Catalysed by N-(2-amino-2-carboxyethyl)-L-glutamate synthase: BKN51_08220, BKN51_08530.
